A KEGG organism pathway
Organism: Kosakonia pseudosacchari (Prokaryotes > Bacteria > Enterobacteria > Kosakonia)
Derived from the reference map by orthology, which does not show that the pathway is active here.

[Reaction sequence 1]
Step 1: Sulfate => Adenylyl sulfate. ATP + Sulfate <=> Diphosphate + Adenylyl sulfate (R00529, EC 2.7.7.4). Catalysed by sulfate adenylyltransferase subunit 1: cysN (IP581_18490); sulfate adenylyltransferase subunit 2: cysD (IP581_18495).
Step 2: Adenylyl sulfate => 3'-Phosphoadenylyl sulfate. ATP + Adenylyl sulfate <=> ADP + 3'-Phosphoadenylyl sulfate (R00509, EC 2.7.1.25). Catalysed by adenylylsulfate kinase: cysC (IP581_18485).
Step 3: 3'-Phosphoadenylyl sulfate => Sulfite. Thioredoxin + 3'-Phosphoadenylyl sulfate <=> Thioredoxin disulfide + Sulfite + Adenosine 3',5'-bisphosphate (R02021, EC 1.8.4.8). Catalysed by phosphoadenosine phosphosulfate reductase: cysH (IP581_04490).
Step 4: Sulfite => Hydrogen sulfide. Hydrogen sulfide + 3 NADP+ + 3 H2O <=> Sulfite + 3 NADPH + 3 H+ (R00858, EC 1.8.1.2). Catalysed by sulfite reductase (NADPH) flavoprotein alpha-component: cysJ (IP581_04480), IP581_18255; sulfite reductase (NADPH) hemoprotein beta-component: cysI (IP581_04485).

[Further reactions]
- Hydrogen sulfide => L-Cysteine. O-Acetyl-L-serine + Hydrogen sulfide <=> L-Cysteine + Acetate (R00897, EC 2.5.1.47). Catalysed by cysteine synthase: cysK (IP581_16260).

This pathway is Sulfur cycle - Kosakonia pseudosacchari.
KEGG pathway kpse01320
Class: Pathway map

[Modules complete in this genome]
- Cysteine biosynthesis, serine => cysteine (M00021)
- Assimilatory sulfate reduction, sulfate => H2S (M00176)
